# Fatty acid metabolism - Limosilactobacillus reuteri I5007
KEGG pathway lrt01212
Organism: Limosilactobacillus reuteri I5007 (Prokaryotes > Bacteria > Bacilli > Limosilactobacillus)
Genes are placed on KEGG's reference pathway by orthology. The organism may not use every step.
Class: Pathway map

Fatty acid biosynthesis, elongation (module M00083, complete in this genome):
(1) Acetyl-[acyl-carrier protein] + Malonyl-[acyl-carrier protein] => Acetoacetyl-[acp]. Acetyl-[acyl-carrier protein] + Malonyl-[acyl-carrier protein] <=> Acetoacetyl-[acp] + CO2 + Acyl-carrier protein (R04355, EC 2.3.1.179). Catalysed by 3-oxoacyl-[acyl-carrier-protein] synthase II: LRI_0982.
(2) Acetoacetyl-[acp] => (3R)-3-Hydroxybutanoyl-[acyl-carrier protein]. (3R)-3-Hydroxybutanoyl-[acyl-carrier protein] + NADP+ <=> Acetoacetyl-[acp] + NADPH + H+ (R04533, EC 1.1.1.100). Catalysed by 3-oxoacyl-[acyl-carrier protein] reductase: LRI_0981.
(3) (3R)-3-Hydroxybutanoyl-[acyl-carrier protein] => But-2-enoyl-[acyl-carrier protein]. (3R)-3-Hydroxybutanoyl-[acyl-carrier protein] <=> But-2-enoyl-[acyl-carrier protein] + H2O (R04428, EC 4.2.1.59). Catalysed by 3-hydroxyacyl-[acyl-carrier-protein] dehydratase: LRI_0976, fabZ (LRI_0984).
(4) But-2-enoyl-[acyl-carrier protein] => Butyryl-[acp]. Butyryl-[acp] + NAD+ <=> But-2-enoyl-[acyl-carrier protein] + NADH + H+ (R04429, EC 1.3.1.9). Catalysed by enoyl-[acyl-carrier protein] reductase I: LRI_0988. Alternatively: Butyryl-[acp] + NADP+ <=> But-2-enoyl-[acyl-carrier protein] + NADPH + H+ (R04430, EC 1.3.1.10). Catalysed by enoyl-[acyl-carrier protein] reductase I: LRI_0988.
(5) Butyryl-[acp] + Malonyl-[acyl-carrier protein] => 3-Oxohexanoyl-[acp]. Butyryl-[acp] + Malonyl-[acyl-carrier protein] <=> 3-Oxohexanoyl-[acp] + CO2 + Acyl-carrier protein (R04952, EC 2.3.1.179). Catalysed by 3-oxoacyl-[acyl-carrier-protein] synthase II: LRI_0982.
(6) 3-Oxohexanoyl-[acp] => (3R)-3-Hydroxyhexanoyl-[acyl-carrier protein]. (3R)-3-Hydroxyhexanoyl-[acyl-carrier protein] + NADP+ <=> 3-Oxohexanoyl-[acp] + NADPH + H+ (R04953, EC 1.1.1.100). Catalysed by 3-oxoacyl-[acyl-carrier protein] reductase: LRI_0981.
(7) (3R)-3-Hydroxyhexanoyl-[acyl-carrier protein] => trans-Hex-2-enoyl-[acp]. (3R)-3-Hydroxyhexanoyl-[acyl-carrier protein] <=> trans-Hex-2-enoyl-[acp] + H2O (R04954, EC 4.2.1.59). Catalysed by 3-hydroxyacyl-[acyl-carrier-protein] dehydratase: LRI_0976, fabZ.
(8) trans-Hex-2-enoyl-[acp] => Hexanoyl-[acp]. Hexanoyl-[acp] + NAD+ <=> trans-Hex-2-enoyl-[acp] + NADH + H+ (R04955, EC 1.3.1.9). Catalysed by enoyl-[acyl-carrier protein] reductase I: LRI_0988. Alternatively: Hexanoyl-[acp] + NADP+ <=> trans-Hex-2-enoyl-[acp] + NADPH + H+ (R04956, EC 1.3.1.10). Catalysed by enoyl-[acyl-carrier protein] reductase I: LRI_0988.
(9) Hexanoyl-[acp] + Malonyl-[acyl-carrier protein] => 3-Oxooctanoyl-[acp]. Hexanoyl-[acp] + Malonyl-[acyl-carrier protein] <=> 3-Oxooctanoyl-[acp] + CO2 + Acyl-carrier protein (R04957, EC 2.3.1.179). Catalysed by 3-oxoacyl-[acyl-carrier-protein] synthase II: LRI_0982.
(10) 3-Oxooctanoyl-[acp] => (3R)-3-Hydroxyoctanoyl-[acyl-carrier protein]. (3R)-3-Hydroxyoctanoyl-[acyl-carrier protein] + NADP+ <=> 3-Oxooctanoyl-[acp] + NADPH + H+ (R04536, EC 1.1.1.100). Catalysed by 3-oxoacyl-[acyl-carrier protein] reductase: LRI_0981.
(11) (3R)-3-Hydroxyoctanoyl-[acyl-carrier protein] => trans-Oct-2-enoyl-[acp]. (3R)-3-Hydroxyoctanoyl-[acyl-carrier protein] <=> trans-Oct-2-enoyl-[acp] + H2O (R04537, EC 4.2.1.59). Catalysed by 3-hydroxyacyl-[acyl-carrier-protein] dehydratase: LRI_0976, fabZ.
(12) trans-Oct-2-enoyl-[acp] => Octanoyl-[acp]. Octanoyl-[acp] + NAD+ <=> trans-Oct-2-enoyl-[acp] + NADH + H+ (R04958, EC 1.3.1.9). Catalysed by enoyl-[acyl-carrier protein] reductase I: LRI_0988. Alternatively: Octanoyl-[acp] + NADP+ <=> trans-Oct-2-enoyl-[acp] + NADPH + H+ (R04959, EC 1.3.1.10). Catalysed by enoyl-[acyl-carrier protein] reductase I: LRI_0988.
(13) Octanoyl-[acp] + Malonyl-[acyl-carrier protein] => 3-Oxodecanoyl-[acp]. Octanoyl-[acp] + Malonyl-[acyl-carrier protein] <=> 3-Oxodecanoyl-[acp] + CO2 + Acyl-carrier protein (R04960, EC 2.3.1.179). Catalysed by 3-oxoacyl-[acyl-carrier-protein] synthase II: LRI_0982.
(14) 3-Oxodecanoyl-[acp] => (3R)-3-Hydroxydecanoyl-[acyl-carrier protein]. (3R)-3-Hydroxydecanoyl-[acyl-carrier protein] + NADP+ <=> 3-Oxodecanoyl-[acp] + NADPH (R04534, EC 1.1.1.100). Catalysed by 3-oxoacyl-[acyl-carrier protein] reductase: LRI_0981.
(15) (3R)-3-Hydroxydecanoyl-[acyl-carrier protein] => trans-Dec-2-enoyl-[acp]. (3R)-3-Hydroxydecanoyl-[acyl-carrier protein] <=> trans-Dec-2-enoyl-[acp] + H2O (R04535, EC 4.2.1.59). Catalysed by 3-hydroxyacyl-[acyl-carrier-protein] dehydratase: LRI_0976, fabZ.
(16) trans-Dec-2-enoyl-[acp] => Decanoyl-[acp]. Decanoyl-[acp] + NAD+ <=> trans-Dec-2-enoyl-[acp] + NADH + H+ (R04961, EC 1.3.1.9). Catalysed by enoyl-[acyl-carrier protein] reductase I: LRI_0988. Alternatively: Decanoyl-[acp] + NADP+ <=> trans-Dec-2-enoyl-[acp] + NADPH + H+ (R04962, EC 1.3.1.10). Catalysed by enoyl-[acyl-carrier protein] reductase I: LRI_0988.
(17) Decanoyl-[acp] + Malonyl-[acyl-carrier protein] => 3-Oxododecanoyl-[acp]. Decanoyl-[acp] + Malonyl-[acyl-carrier protein] <=> 3-Oxododecanoyl-[acp] + CO2 + Acyl-carrier protein (R04963, EC 2.3.1.179). Catalysed by 3-oxoacyl-[acyl-carrier-protein] synthase II: LRI_0982.
(18) 3-Oxododecanoyl-[acp] => (3R)-3-Hydroxydodecanoyl-[acyl-carrier protein]. (3R)-3-Hydroxydodecanoyl-[acyl-carrier protein] + NADP+ <=> 3-Oxododecanoyl-[acp] + NADPH + H+ (R04964, EC 1.1.1.100). Catalysed by 3-oxoacyl-[acyl-carrier protein] reductase: LRI_0981.
(19) (3R)-3-Hydroxydodecanoyl-[acyl-carrier protein] => trans-Dodec-2-enoyl-[acp]. (3R)-3-Hydroxydodecanoyl-[acyl-carrier protein] <=> trans-Dodec-2-enoyl-[acp] + H2O (R04965, EC 4.2.1.59). Catalysed by 3-hydroxyacyl-[acyl-carrier-protein] dehydratase: LRI_0976, fabZ.
(20) trans-Dodec-2-enoyl-[acp] => Dodecanoyl-[acyl-carrier protein]. Dodecanoyl-[acyl-carrier protein] + NAD+ <=> trans-Dodec-2-enoyl-[acp] + NADH + H+ (R04724, EC 1.3.1.9). Catalysed by enoyl-[acyl-carrier protein] reductase I: LRI_0988. Alternatively: Dodecanoyl-[acyl-carrier protein] + NADP+ <=> trans-Dodec-2-enoyl-[acp] + NADPH + H+ (R04725, EC 1.3.1.10). Catalysed by enoyl-[acyl-carrier protein] reductase I: LRI_0988.
(21) Dodecanoyl-[acyl-carrier protein] + Malonyl-[acyl-carrier protein] => 3-Oxotetradecanoyl-[acp]. Dodecanoyl-[acyl-carrier protein] + Malonyl-[acyl-carrier protein] <=> 3-Oxotetradecanoyl-[acp] + CO2 + Acyl-carrier protein (R04726, EC 2.3.1.179). Catalysed by 3-oxoacyl-[acyl-carrier-protein] synthase II: LRI_0982.
(22) 3-Oxotetradecanoyl-[acp] => (3R)-3-Hydroxytetradecanoyl-[acyl-carrier protein]. (3R)-3-Hydroxytetradecanoyl-[acyl-carrier protein] + NADP+ <=> 3-Oxotetradecanoyl-[acp] + NADPH + H+ (R04566, EC 1.1.1.100). Catalysed by 3-oxoacyl-[acyl-carrier protein] reductase: LRI_0981.
(23) (3R)-3-Hydroxytetradecanoyl-[acyl-carrier protein] => trans-Tetradec-2-enoyl-[acp]. (3R)-3-Hydroxytetradecanoyl-[acyl-carrier protein] <=> trans-Tetradec-2-enoyl-[acp] + H2O (R04568, EC 4.2.1.59). Catalysed by 3-hydroxyacyl-[acyl-carrier-protein] dehydratase: LRI_0976, fabZ.
(24) trans-Tetradec-2-enoyl-[acp] => Tetradecanoyl-[acp]. Tetradecanoyl-[acp] + NAD+ <=> trans-Tetradec-2-enoyl-[acp] + NADH + H+ (R04966, EC 1.3.1.9). Catalysed by enoyl-[acyl-carrier protein] reductase I: LRI_0988. Alternatively: Tetradecanoyl-[acp] + NADP+ <=> trans-Tetradec-2-enoyl-[acp] + NADPH + H+ (R04967, EC 1.3.1.10). Catalysed by enoyl-[acyl-carrier protein] reductase I: LRI_0988.
(25) Tetradecanoyl-[acp] + Malonyl-[acyl-carrier protein] => 3-Oxohexadecanoyl-[acp]. Tetradecanoyl-[acp] + Malonyl-[acyl-carrier protein] <=> 3-Oxohexadecanoyl-[acp] + CO2 + Acyl-carrier protein (R04968, EC 2.3.1.179). Catalysed by 3-oxoacyl-[acyl-carrier-protein] synthase II: LRI_0982.
(26) 3-Oxohexadecanoyl-[acp] => (3R)-3-Hydroxypalmitoyl-[acyl-carrier protein]. (3R)-3-Hydroxypalmitoyl-[acyl-carrier protein] + NADP+ <=> 3-Oxohexadecanoyl-[acp] + NADPH + H+ (R04543, EC 1.1.1.100). Catalysed by 3-oxoacyl-[acyl-carrier protein] reductase: LRI_0981.
(27) (3R)-3-Hydroxypalmitoyl-[acyl-carrier protein] => trans-Hexadec-2-enoyl-[acp]. (3R)-3-Hydroxypalmitoyl-[acyl-carrier protein] <=> trans-Hexadec-2-enoyl-[acp] + H2O (R04544, EC 4.2.1.59). Catalysed by 3-hydroxyacyl-[acyl-carrier-protein] dehydratase: LRI_0976, fabZ.
(28) trans-Hexadec-2-enoyl-[acp] => Hexadecanoyl-[acp]. Hexadecanoyl-[acp] + NAD+ <=> trans-Hexadec-2-enoyl-[acp] + NADH + H+ (R04969, EC 1.3.1.9). Catalysed by enoyl-[acyl-carrier protein] reductase I: LRI_0988. Alternatively: Hexadecanoyl-[acp] + NADP+ <=> trans-Hexadec-2-enoyl-[acp] + NADPH + H+ (R04970, EC 1.3.1.10). Catalysed by enoyl-[acyl-carrier protein] reductase I: LRI_0988.

Fatty acid biosynthesis, initiation (module M00082, complete in this genome):
(1) Acetyl-CoA => Malonyl-CoA. ATP + Acetyl-CoA + HCO3- <=> ADP + Orthophosphate + Malonyl-CoA (R00742, EC 6.4.1.2). Catalysed by acetyl-CoA carboxylase, biotin carboxylase subunit: LRI_0985; acetyl-CoA carboxylase carboxyl transferase subunit alpha: LRI_0987; acetyl-CoA carboxylase carboxyl transferase subunit beta: LRI_0986; acetyl-CoA carboxylase biotin carboxyl carrier protein: LRI_0983.
(2) Malonyl-CoA => Malonyl-[acyl-carrier protein]. Malonyl-CoA + Acyl-carrier protein <=> CoA + Malonyl-[acyl-carrier protein] (R01626, EC 2.3.1.39). Catalysed by [acyl-carrier-protein] S-malonyltransferase: LRI_0980.
(3) From the substrate of step 1: Acetyl-CoA => Acetyl-[acyl-carrier protein]. Reaction R01624. No gene is listed for this step.
(4) Acetyl-[acyl-carrier protein] + Malonyl-[acyl-carrier protein] => Acetoacetyl-[acp]. Reaction R04355 (LRI_0982), as in step 1 of module M00083.
  Alternative to steps 3-4: Acetyl-CoA + Malonyl-[acyl-carrier protein] => Acetoacetyl-[acp]. Acetyl-CoA + Malonyl-[acyl-carrier protein] <=> Acetoacetyl-[acp] + CoA + CO2 (R10707, EC 2.3.1.180). Catalysed by 3-oxoacyl-[acyl-carrier-protein] synthase III: LRI_0978.

Further reactions:
  3-Oxohexanoyl-CoA <=> Butanoyl-CoA + Acetyl-CoA. Acetyl-CoA + Butanoyl-CoA <=> CoA + 3-Oxohexanoyl-CoA (R01177, EC 2.3.1.9). Catalysed by acetyl-CoA C-acetyltransferase: LRI_0061.
  Acetoacetyl-CoA <=> Acetyl-CoA. 2 Acetyl-CoA <=> CoA + Acetoacetyl-CoA (R00238, EC 2.3.1.9). Catalysed by acetyl-CoA C-acetyltransferase: LRI_0061.
  Hexadecanoyl-[acp] => 3-Oxostearoyl-[acp]. Hexadecanoyl-[acp] + Malonyl-[acyl-carrier protein] <=> 3-Oxostearoyl-[acp] + Acyl-carrier protein + CO2 (R07762, EC 2.3.1.179). Catalysed by 3-oxoacyl-[acyl-carrier-protein] synthase II: LRI_0982.
  3-Oxostearoyl-[acp] => (3R)-3-Hydroxyoctadecanoyl-[acyl-carrier protein]. 3-Oxostearoyl-[acp] + NADPH + H+ <=> (3R)-3-Hydroxyoctadecanoyl-[acyl-carrier protein] + NADP+ (R07763, EC 1.1.1.100). Catalysed by 3-oxoacyl-[acyl-carrier protein] reductase: LRI_0981.
  (3R)-3-Hydroxyoctadecanoyl-[acyl-carrier protein] => (2E)-Octadecenoyl-[acp]. (3R)-3-Hydroxyoctadecanoyl-[acyl-carrier protein] <=> (2E)-Octadecenoyl-[acp] + H2O (R07764, EC 2.3.1.-, 4.2.1.-). Catalysed by 3-hydroxyacyl-[acyl-carrier-protein] dehydratase: LRI_0976, fabZ.
  (2E)-Octadecenoyl-[acp] => Octadecanoyl-[acyl-carrier protein]. (2E)-Octadecenoyl-[acp] + NADH + H+ <=> Octadecanoyl-[acyl-carrier protein] + NAD+ (R07765, EC 1.3.1.9). Catalysed by enoyl-[acyl-carrier protein] reductase I: LRI_0988.

Modules complete in this genome:
  Fatty acid biosynthesis, initiation (M00082)
  Fatty acid biosynthesis, elongation (M00083)
